# Metabolic pathways - Streptomyces sp. F41 (part 2 of 2)
KEGG pathway stfi01100
Organism: Streptomyces sp. F41 (Prokaryotes > Bacteria > Actinomycetota > Streptomyces)
The steps and any description are KEGG's general ones. This genome's genes are matched to them by orthology.
Only part of this genome's gene assignments is listed here.

[Further reactions]
- 5-Carboxy-2-pentenoyl-CoA <=> (3S)-3-Hydroxyadipyl-CoA. 5-Carboxy-2-pentenoyl-CoA + H2O <=> (3S)-3-Hydroxyadipyl-CoA (R06942, EC 4.2.1.17). Catalysed by 3-hydroxyacyl-CoA dehydrogenase / enoyl-CoA hydratase / 3-hydroxybutyryl-CoA epimerase: WID27_05075.
- (3S)-3-Hydroxyadipyl-CoA <=> 3-Oxoadipyl-CoA. (3S)-3-Hydroxyadipyl-CoA + NAD+ <=> 3-Oxoadipyl-CoA + NADH + H+ (R06941, EC 1.1.1.35). Catalysed by 3-hydroxyacyl-CoA dehydrogenase / enoyl-CoA hydratase / 3-hydroxybutyryl-CoA epimerase: WID27_05075.
- Nicotinate D-ribonucleotide <=> Deamino-NAD+. ATP + Nicotinate D-ribonucleotide <=> Diphosphate + Deamino-NAD+ (R03005, EC 2.7.7.18). Catalysed by nicotinate-nucleotide adenylyltransferase: nadD (WID27_26525).
- Glycine <=> Iminoglycine. Glycine + Oxygen <=> Iminoglycine + Hydrogen peroxide (R07463, EC 1.4.3.19). Catalysed by glycine oxidase: thiO (WID27_28895).
- (2S,3R)-3-Hydroxybutane-1,2,3-tricarboxylate <=> Succinate. (2S,3R)-3-Hydroxybutane-1,2,3-tricarboxylate <=> Pyruvate + Succinate (R00409, EC 4.1.3.30). Catalysed by isocitrate/methylisocitrate lyase: aceA (WID27_35015).
- 4-Methyl-2-oxopentanoate + Thiamin diphosphate <=> 3-Methyl-1-hydroxybutyl-ThPP + CO2 (R07601, EC 1.2.4.4). Catalysed by 2-oxoisovalerate dehydrogenase E1 component subunit alpha: pdhA (WID27_10745), pdhA (WID27_19320), pdhA (WID27_19405).
- 3-Methyl-1-hydroxybutyl-ThPP + Enzyme N6-(lipoyl)lysine <=> [Dihydrolipoyllysine-residue (2-methylpropanoyl)transferase] S-(3-methylbutanoyl)dihydrolipoyllysine + Thiamin diphosphate (R07602, EC 1.2.4.4). Catalysed by 2-oxoisovalerate dehydrogenase E1 component subunit alpha: pdhA.
- Enzyme N6-(dihydrolipoyl)lysine <=> Enzyme N6-(lipoyl)lysine. Enzyme N6-(dihydrolipoyl)lysine + NAD+ <=> Enzyme N6-(lipoyl)lysine + NADH + H+ (R07618, EC 1.8.1.4). Catalysed by dihydrolipoyl dehydrogenase: lpdA.
- 1-Deoxy-D-xylulose 5-phosphate <=> 2-C-Methyl-D-erythritol 4-phosphate. 2-C-Methyl-D-erythritol 4-phosphate + NADP+ <=> 1-Deoxy-D-xylulose 5-phosphate + NADPH + H+ (R05688, EC 1.1.1.267). Catalysed by 1-deoxy-D-xylulose-5-phosphate reductoisomerase: dxr (WID27_09565).
- 2-C-Methyl-D-erythritol 2,4-cyclodiphosphate <=> 1-Hydroxy-2-methyl-2-butenyl 4-diphosphate. 2-C-Methyl-D-erythritol 2,4-cyclodiphosphate + 2 Reduced ferredoxin <=> 1-Hydroxy-2-methyl-2-butenyl 4-diphosphate + H2O + 2 Oxidized ferredoxin (R08689, EC 1.17.7.1). Catalysed by (E)-4-hydroxy-3-methylbut-2-enyl-diphosphate synthase: ispG (WID27_09555).
- 2-C-Methyl-D-erythritol 2,4-cyclodiphosphate <=> 1-Hydroxy-2-methyl-2-butenyl 4-diphosphate. 1-Hydroxy-2-methyl-2-butenyl 4-diphosphate + H2O + Oxidized flavodoxin <=> 2-C-Methyl-D-erythritol 2,4-cyclodiphosphate + Reduced flavodoxin (R10859, EC 1.17.7.3). Catalysed by (E)-4-hydroxy-3-methylbut-2-enyl-diphosphate synthase: ispG.
- N-Acetyl-L-glutamate <=> N-Acetyl-L-glutamate 5-phosphate. ATP + N-Acetyl-L-glutamate <=> ADP + N-Acetyl-L-glutamate 5-phosphate (R02649, EC 2.7.2.8). Catalysed by acetylglutamate kinase: argB (WID27_31650).
- N-Acetyl-L-glutamate 5-phosphate <=> N-Acetyl-L-glutamate 5-semialdehyde. N-Acetyl-L-glutamate 5-semialdehyde + Orthophosphate + NADP+ <=> N-Acetyl-L-glutamate 5-phosphate + NADPH + H+ (R03443, EC 1.2.1.38). Catalysed by N-acetyl-gamma-glutamyl-phosphate reductase: argC (WID27_31640).
- Pantetheine 4'-phosphate <=> Dephospho-CoA. ATP + Pantetheine 4'-phosphate <=> Diphosphate + Dephospho-CoA (R03035, EC 2.7.7.3). Catalysed by pantetheine-phosphate adenylyltransferase: coaD (WID27_09960).
- 3-Dehydroquinate <=> 3-Dehydroshikimate. 3-Dehydroquinate <=> 3-Dehydroshikimate + H2O (R03084, EC 4.2.1.10). Catalysed by 3-dehydroquinate dehydratase II: aroQ (WID27_32085).
- Acetyl phosphate <=> Acetyl-CoA. Acetyl-CoA + Orthophosphate <=> CoA + Acetyl phosphate (R00230, EC 2.3.1.8). Catalysed by phosphate acetyltransferase: pta (WID27_11050).
- 2-Oxo-3-hydroxy-4-phosphobutanoate <=> O-Phospho-4-hydroxy-L-threonine. O-Phospho-4-hydroxy-L-threonine + 2-Oxoglutarate <=> 2-Oxo-3-hydroxy-4-phosphobutanoate + L-Glutamate (R05085, EC 2.6.1.52). Catalysed by phosphoserine aminotransferase: serC.
- 2-Dehydro-3-deoxy-6-phospho-D-gluconate <=> D-Glyceraldehyde 3-phosphate + Pyruvate (R05605, EC 4.1.2.14). Catalysed by 2-dehydro-3-deoxyphosphogluconate aldolase / (4S)-4-hydroxy-2-oxoglutarate aldolase: eda (WID27_27985).
- Hypoxanthine <=> Xanthine. Hypoxanthine + NAD+ + H2O <=> Xanthine + NADH + H+ (R01768, EC 1.17.1.4). Catalysed by xanthine dehydrogenase YagR molybdenum-binding subunit: WID27_35195.
- Orotidine 5'-phosphate <=> UMP. Orotidine 5'-phosphate <=> UMP + CO2 (R00965, EC 4.1.1.23). Catalysed by orotidine-5'-phosphate decarboxylase: pyrF (WID27_32150).
- Isocitrate <=> Glyoxylate. Isocitrate <=> Succinate + Glyoxylate (R00479, EC 4.1.3.1). Catalysed by isocitrate/methylisocitrate lyase: aceA.
- (2S)-Lactyl-2-diphospho-5'-guanosine + 7,8-Didemethyl-8-hydroxy-5-deazariboflavin <=> Coenzyme F420-0. 7,8-Didemethyl-8-hydroxy-5-deazariboflavin + (2S)-Lactyl-2-diphospho-5'-guanosine <=> Coenzyme F420-0 + GMP (R09398, EC 2.7.8.28). Catalysed by LPPG:FO 2-phospho-L-lactate transferase: cofD (WID27_24085).
- 7,8-Diaminononanoate <=> Dethiobiotin. ATP + 7,8-Diaminononanoate + CO2 <=> ADP + Orthophosphate + Dethiobiotin (R03182, EC 6.3.3.3). Catalysed by dethiobiotin synthetase: bioD (WID27_33030).
- Dethiobiotin <=> Biotin. Dethiobiotin + Sulfur donor + 2 S-Adenosyl-L-methionine + 2 e- + 2 H+ <=> Biotin + 2 L-Methionine + 2 5'-Deoxyadenosine (R01078, EC 2.8.1.6). Catalysed by biotin synthase: bioB (WID27_33040).
- Maltodextrin <=> 1-alpha-D-[(1->4)-alpha-D-Glucosyl](n-1)-alpha-D-glucopyranoside (R01824, EC 5.4.99.15). Catalysed by (1->4)-alpha-D-glucan 1-alpha-D-glucosylmutase: treY (WID27_07345).
- 1-alpha-D-[(1->4)-alpha-D-Glucosyl](n-1)-alpha-D-glucopyranoside <=> alpha,alpha-Trehalose. 1-alpha-D-[(1->4)-alpha-D-Glucosyl](n-1)-alpha-D-glucopyranoside + H2O <=> alpha,alpha-Trehalose + Maltodextrin (R11256, EC 3.2.1.141). Catalysed by maltooligosyltrehalose trehalohydrolase: treZ (WID27_07380).
- L-Threonine <=> 2-Oxobutanoate. L-Threonine <=> 2-Oxobutanoate + Ammonia (R00996, EC 4.3.1.19). Catalysed by threonine dehydratase: ilvA (WID27_13365).
- L-Cystathionine <=> L-Cysteine. L-Cystathionine + H2O <=> L-Cysteine + Ammonia + 2-Oxobutanoate (R01001, EC 4.4.1.1). Catalysed by cystathionine gamma-lyase: WID27_18865.
- 3-[(1-Carboxyvinyl)oxy]benzoate <=> 6-Amino-6-deoxyfutalosine. S-Adenosyl-L-methionine + 3-[(1-Carboxyvinyl)oxy]benzoate + H2O <=> 6-Amino-6-deoxyfutalosine + L-Methionine + HCO3- (R10667, EC 2.5.1.120). Catalysed by aminodeoxyfutalosine synthase: mqnE (WID27_22300).
- Dehypoxanthine futalosine <=> Cyclic dehypoxanthine futalosine. Dehypoxanthine futalosine + S-Adenosyl-L-methionine <=> Cyclic dehypoxanthine futalosine + 5'-Deoxyadenosine + L-Methionine (R08588, EC 1.21.98.1). Catalysed by cyclic dehypoxanthinyl futalosine synthase: mqnC (WID27_15315).
- L-2,4-Diaminobutanoate <=> N(gamma)-Acetyldiaminobutyrate. L-2,4-Diaminobutanoate + Acetyl-CoA <=> N(gamma)-Acetyldiaminobutyrate + CoA (R06978, EC 2.3.1.178). Catalysed by L-2,4-diaminobutyric acid acetyltransferase: ectA (WID27_30100).
- Homogentisate <=> 4-Maleylacetoacetate. Homogentisate + Oxygen <=> 4-Maleylacetoacetate (R02519, EC 1.13.11.5). Catalysed by homogentisate 1,2-dioxygenase: hmgA (WID27_30935).
- 4-Fumarylacetoacetate <=> Acetoacetate + Fumarate. Acetoacetate + Fumarate <=> 4-Fumarylacetoacetate + H2O (R01364, EC 3.7.1.2). Catalysed by fumarylacetoacetase: fahA (WID27_15105).
- Iminoaspartate <=> Quinolinate. Quinolinate + 2 H2O + Orthophosphate <=> Iminoaspartate + Glycerone phosphate (R04292, EC 2.5.1.72). Catalysed by quinolinate synthase: nadA (WID27_28655).
- L-Aspartate <=> beta-Alanine. L-Aspartate <=> beta-Alanine + CO2 (R00489, EC 4.1.1.11). Catalysed by aspartate 1-decarboxylase: panD (WID27_03340).
- (R)-Pantoate + beta-Alanine <=> Pantothenate. ATP + (R)-Pantoate + beta-Alanine <=> AMP + Diphosphate + Pantothenate (R02473, EC 6.3.2.1). Catalysed by pantoate--beta-alanine ligase: panC (WID27_21715).
- Pantothenate <=> D-4'-Phosphopantothenate. ATP + Pantothenate <=> ADP + D-4'-Phosphopantothenate (R03018, EC 2.7.1.33). Catalysed by type I pantothenate kinase: coaA (WID27_14365).
- GTP <=> (8S)-3',8-Cyclo-7,8-dihydroguanosine 5'-triphosphate. GTP + S-Adenosyl-L-methionine + Reduced acceptor <=> (8S)-3',8-Cyclo-7,8-dihydroguanosine 5'-triphosphate + 5'-Deoxyadenosine + L-Methionine + Acceptor (R09394, EC 4.1.99.22). Catalysed by GTP 3',8-cyclase: moaA (WID27_30290).
- (8S)-3',8-Cyclo-7,8-dihydroguanosine 5'-triphosphate <=> Precursor Z. (8S)-3',8-Cyclo-7,8-dihydroguanosine 5'-triphosphate + H2O <=> Precursor Z + Diphosphate (R11372, EC 4.6.1.17). Catalysed by cyclic pyranopterin monophosphate synthase: moaC (WID27_22945).
- L-Serine <=> Pyruvate. L-Serine <=> Pyruvate + Ammonia (R00220, EC 4.3.1.19). Catalysed by threonine dehydratase: ilvA.
- 8-Amino-7-(carboxyamino)nonanoate <=> Dethiobiotin. 8-Amino-7-(carboxyamino)nonanoate + ATP <=> Dethiobiotin + ADP + Orthophosphate (R12934, EC 6.3.3.3). Catalysed by dethiobiotin synthetase: bioD.
- L-Glutamate + L-Cysteine <=> gamma-L-Glutamyl-L-cysteine. ATP + L-Glutamate + L-Cysteine <=> ADP + Orthophosphate + gamma-L-Glutamyl-L-cysteine (R00894, EC 6.3.2.2). Catalysed by glutamate---cysteine ligase: egtA (WID27_02925).
- gamma-L-Glutamyl-L-cysteine + Hercynine <=> gamma-L-Glutamyl-S-(hercyn-2-yl)-L-cysteine S-oxide. Hercynine + gamma-L-Glutamyl-L-cysteine + Oxygen <=> gamma-L-Glutamyl-S-(hercyn-2-yl)-L-cysteine S-oxide + H2O (R11013, EC 1.14.99.50). Catalysed by gamma-glutamyl hercynylcysteine S-oxide synthase: egtB (WID27_02930).
- GDP-mannose <=> GDP-4-dehydro-6-deoxy-D-mannose. GDP-mannose <=> GDP-4-dehydro-6-deoxy-D-mannose + H2O (R00888, EC 4.2.1.47). Catalysed by GDPmannose 4,6-dehydratase: gmd (WID27_07890).
- L-Glutamate <=> L-Glutamyl 5-phosphate. ATP + L-Glutamate <=> ADP + L-Glutamyl 5-phosphate (R00239, EC 2.7.2.11). Catalysed by glutamate 5-kinase: proB (WID27_26485).
- Sulfate <=> Adenylyl sulfate. ATP + Sulfate <=> Diphosphate + Adenylyl sulfate (R00529, EC 2.7.7.4). Catalysed by sulfate adenylyltransferase subunit 2: cysD (WID27_07235).
- Adenylyl sulfate <=> 3'-Phosphoadenylyl sulfate. ATP + Adenylyl sulfate <=> ADP + 3'-Phosphoadenylyl sulfate (R00509, EC 2.7.1.25). Catalysed by adenylylsulfate kinase: cysC (WID27_07230).
- (R)-2-Methylmalate <=> 2-Methylmaleate. (R)-2-Methylmalate <=> 2-Methylmaleate + H2O (R03896, EC 4.2.1.35). Catalysed by 3-isopropylmalate/(R)-2-methylmalate dehydratase small subunit: leuD (WID27_10035).
- 2-Methylmaleate <=> D-erythro-3-Methylmalate. 2-Methylmaleate + H2O <=> D-erythro-3-Methylmalate (R03898, EC 4.2.1.35). Catalysed by 3-isopropylmalate/(R)-2-methylmalate dehydratase small subunit: leuD.
- alpha-D-Galactose <=> alpha-D-Galactose 1-phosphate. ATP + alpha-D-Galactose <=> ADP + alpha-D-Galactose 1-phosphate (R01092, EC 2.7.1.6). Catalysed by galactokinase: galK (WID27_23300).
- 4-Aminobutanoate <=> Succinate semialdehyde. 4-Aminobutanoate + 2-Oxoglutarate <=> Succinate semialdehyde + L-Glutamate (R01648, EC 2.6.1.19). Catalysed by 4-aminobutyrate aminotransferase / (S)-3-amino-2-methylpropionate transaminase / 5-aminovalerate transaminase: gabT.
- alpha-D-Glucose 6-phosphate <=> D-Glucose 1-phosphate. D-Glucose 1-phosphate <=> alpha-D-Glucose 6-phosphate (R00959, EC 5.4.2.2). Catalysed by phosphoglucomutase: pgm (WID27_35035).
- alpha-Isopropylmalate <=> 2-Isopropylmaleate + H2O (R03968, EC 4.2.1.33). Catalysed by 3-isopropylmalate/(R)-2-methylmalate dehydratase small subunit: leuD.
- (2R,3S)-3-Isopropylmalate <=> 2-Isopropylmaleate + H2O (R04001, EC 4.2.1.33). Catalysed by 3-isopropylmalate/(R)-2-methylmalate dehydratase small subunit: leuD.
- Starch <=> D-Glucose 1-phosphate. Starch + Orthophosphate <=> Amylose + D-Glucose 1-phosphate (R02111, EC 2.4.1.1). Catalysed by 4-alpha-glucanotransferase: malQ (WID27_26115).
- D-Glucose 1-phosphate <=> D-Glucose 6-phosphate (R08639, EC 5.4.2.2). Catalysed by phosphoglucomutase: pgm.
- Ubiquinone + NADH + H+ => Ubiquinol + NAD+. Ubiquinone + NADH + H+ + 4 H+ <=> Ubiquinol + NAD+ + 4 H+ (R11945, EC 7.1.1.2). Catalysed by NADH-quinone oxidoreductase subunit E: nuoE (WID27_15170); NADH-quinone oxidoreductase subunit F: nuoF (WID27_15165); NADH-quinone oxidoreductase subunit K: nuoK (WID27_15140).
- D-Ribose 5-phosphate + D-Glyceraldehyde 3-phosphate + L-Glutamine <=> Pyridoxal phosphate. D-Ribose 5-phosphate + D-Glyceraldehyde 3-phosphate + L-Glutamine <=> Pyridoxal phosphate + L-Glutamate + 3 H2O + Orthophosphate (R10089, EC 4.3.3.6). Catalysed by pyridoxal 5'-phosphate synthase pdxS subunit: pdxS (WID27_31945); pyridoxal 5'-phosphate synthase pdxT subunit: pdxT (WID27_31950).
- 2-Oxoadipate <=> Glutaryl-CoA. 2-Oxoadipate + CoA + NAD+ <=> Glutaryl-CoA + CO2 + NADH + H+ (R01933, EC 1.2.1.-). Catalysed by dihydrolipoyl dehydrogenase: lpdA.
- Malonyl-[acyl-carrier protein] + Hexadecanoyl-[acp] <=> 3-Oxostearoyl-[acp]. Hexadecanoyl-[acp] + Malonyl-[acyl-carrier protein] <=> 3-Oxostearoyl-[acp] + Acyl-carrier protein + CO2 (R07762, EC 2.3.1.179). Catalysed by 3-oxoacyl-[acyl-carrier-protein] synthase II: fabF.
- (S)-3-Hydroxybutanoyl-CoA <=> (R)-3-Hydroxybutanoyl-CoA (R03276, EC 5.1.2.3). Catalysed by 3-hydroxyacyl-CoA dehydrogenase / enoyl-CoA hydratase / 3-hydroxybutyryl-CoA epimerase: WID27_05075.
- Butanoyl-CoA <=> Crotonoyl-CoA. Butanoyl-CoA + NADP+ <=> Crotonoyl-CoA + NADPH + H+ (R09738, EC 1.3.1.86). Catalysed by crotonyl-CoA reductase: ccrA (WID27_05990).
- 3-Oxopropanoate <=> beta-Alanine. beta-Alanine + 2-Oxoglutarate <=> 3-Oxopropanoate + L-Glutamate (R00908, EC 2.6.1.19). Catalysed by 4-aminobutyrate aminotransferase / (S)-3-amino-2-methylpropionate transaminase / 5-aminovalerate transaminase: gabT.
- Propanoyl-CoA <=> Propanoyl phosphate. Propanoyl-CoA + Orthophosphate <=> Propanoyl phosphate + CoA (R00921, EC 2.3.1.8). Catalysed by phosphate acetyltransferase: pta.
- L-Glutamate <=> L-Glutamine. L-Glutamine + H2O <=> L-Glutamate + Ammonia (R00256, EC 3.5.1.2, 6.3.5.5). Catalysed by carbamoyl-phosphate synthase large subunit: carB; carbamoyl-phosphate synthase small subunit: carA; phosphoribosylformylglycinamidine synthase subunit PurQ / glutaminase: purQ.
- 2-Oxoglutarate <=> L-Glutamate. 2 L-Glutamate + NADP+ <=> L-Glutamine + 2-Oxoglutarate + NADPH + H+ (R00114, EC 1.4.1.13). Catalysed by glutamate synthase (NADPH) large chain: gltB.
- Hydroxypyruvate <=> 2-Hydroxy-3-oxopropanoate (R01394, EC 5.3.1.22). Catalysed by hydroxypyruvate isomerase: WID27_06810.
- Acetate <=> Acetyl-CoA. ATP + Acetate + CoA <=> ADP + Acetyl-CoA + Orthophosphate (R00229, EC 6.2.1.13). Catalysed by acetate---CoA ligase (ADP-forming): WID27_15510.
- Pyruvate <=> Acetyl-CoA. Pyruvate + CoA + NAD+ <=> Acetyl-CoA + CO2 + NADH + H+ (R00209, EC 1.2.1.104). Catalysed by pyruvate dehydrogenase E1 component: aceE (WID27_27520), aceE (WID27_28550); dihydrolipoyl dehydrogenase: lpdA; pyruvate dehydrogenase E2 component (dihydrolipoyllysine-residue acetyltransferase): sucB (WID27_28560).
- Pyruvate <=> L-Cysteine. L-Cysteine + H2O <=> Hydrogen sulfide + Pyruvate + Ammonia (R00782, EC 4.4.1.1). Catalysed by cystathionine gamma-lyase: WID27_18865.
- L-Cystine <=> Thiocysteine. L-Cystine + H2O <=> Pyruvate + Ammonia + Thiocysteine (R02408, EC 4.4.1.1). Catalysed by cystathionine gamma-lyase: WID27_18865.
- Phosphoenolpyruvate <=> Pyruvate. Nucleoside triphosphate + Pyruvate <=> NDP + Phosphoenolpyruvate (R02320, EC 2.7.1.40). Catalysed by pyruvate kinase: pyk.
- Enolpyruvoyl-2-diphospho-5'-guanosine <=> Dehydro coenzyme F420-0. Enolpyruvoyl-2-diphospho-5'-guanosine + 7,8-Didemethyl-8-hydroxy-5-deazariboflavin <=> GMP + Dehydro coenzyme F420-0 (R12648, EC 2.7.8.28). Catalysed by LPPG:FO 2-phospho-L-lactate transferase: cofD.
- 2-Oxoglutarate <=> Succinyl-CoA. 2-Oxoglutarate + CoA + NAD+ <=> Succinyl-CoA + CO2 + NADH + H+ (R08549, EC 1.2.1.105). Catalysed by dihydrolipoyl dehydrogenase: lpdA.
- D-Glutamate <=> D-Glutamine. D-Glutamine + H2O <=> D-Glutamate + Ammonia (R01579, EC 3.5.1.2). Catalysed by phosphoribosylformylglycinamidine synthase subunit PurQ / glutaminase: purQ.
- 2-Methylprop-2-enoyl-CoA <=> (S)-3-Hydroxyisobutyryl-CoA. 2-Methylprop-2-enoyl-CoA + H2O <=> (S)-3-Hydroxyisobutyryl-CoA (R04224, EC 4.2.1.17). Catalysed by 3-hydroxyacyl-CoA dehydrogenase / enoyl-CoA hydratase / 3-hydroxybutyryl-CoA epimerase: WID27_05075.
- (S)-3-Hydroxyisobutyrate <=> (S)-Methylmalonate semialdehyde. (S)-3-Hydroxyisobutyrate + NAD+ <=> (S)-Methylmalonate semialdehyde + NADH + H+ (R05066, EC 1.1.1.31). Catalysed by 3-hydroxyisobutyrate dehydrogenase: mmsB (WID27_06320).
- (S)-Methylmalonate semialdehyde <=> L-3-Aminoisobutanoate. L-3-Aminoisobutanoate + 2-Oxoglutarate <=> (S)-Methylmalonate semialdehyde + L-Glutamate (R04188, EC 2.6.1.22). Catalysed by 4-aminobutyrate aminotransferase / (S)-3-amino-2-methylpropionate transaminase / 5-aminovalerate transaminase: gabT.
- L-Phenylalanine <=> 2-Phenylacetamide. L-Phenylalanine + Oxygen <=> 2-Phenylacetamide + CO2 (R00698, EC 1.11.1.21). Catalysed by catalase-peroxidase: katG (WID27_33410).
- 4-Coumaryl alcohol <=> p-Hydroxyphenyl lignin (R04007, EC 1.11.1.21). Catalysed by catalase-peroxidase: katG.
- Coniferyl alcohol <=> Guaiacyl lignin (R02596, EC 1.11.1.21). Catalysed by catalase-peroxidase: katG.
- Sinapyl alcohol <=> Syringyl lignin (R03919, EC 1.11.1.21). Catalysed by catalase-peroxidase: katG.
- Itaconate <=> Itaconyl-CoA. ATP + Itaconate + CoA <=> ADP + Orthophosphate + Itaconyl-CoA (R02404, EC 6.2.1.5). Catalysed by succinyl-CoA synthetase alpha subunit: sucD; succinyl-CoA synthetase beta subunit: sucC.
- 2-Deoxy-5-keto-D-gluconic acid 6-phosphate <=> 2-Deoxy-5-keto-D-gluconic acid. 2-Deoxy-5-keto-D-gluconic acid + ATP <=> 2-Deoxy-5-keto-D-gluconic acid 6-phosphate + ADP (R05661, EC 2.7.1.92). Catalysed by 5-dehydro-2-deoxygluconokinase: iolC (WID27_25865).
- GDP <=> GTP. GTP + Pyruvate <=> GDP + Phosphoenolpyruvate (R00430, EC 2.7.1.40). Catalysed by pyruvate kinase: pyk.
- Guanine <=> GMP. GMP + Diphosphate <=> Guanine + 5-Phospho-alpha-D-ribose 1-diphosphate (R01229, EC 2.4.2.8). Catalysed by hypoxanthine phosphoribosyltransferase: hpt (WID27_21590).
- Xanthine <=> Xanthosine 5'-phosphate. Xanthosine 5'-phosphate + Diphosphate <=> Xanthine + 5-Phospho-alpha-D-ribose 1-diphosphate (R02142, EC 2.4.2.8). Catalysed by hypoxanthine phosphoribosyltransferase: hpt.
- Tetrahydrofolate <=> 10-Formyltetrahydrofolate. 10-Formyltetrahydrofolate + H2O <=> Formate + Tetrahydrofolate (R00944, EC 3.5.1.10). Catalysed by formyltetrahydrofolate deformylase: purU (WID27_15705).
- dATP <=> dADP. dATP + Pyruvate <=> dADP + Phosphoenolpyruvate (R01138, EC 2.7.1.40). Catalysed by pyruvate kinase: pyk.
- Dimethyl sulfone <=> Methanesulfonic acid. Dimethyl sulfone + 2 Reduced FMN + 2 Oxygen <=> Methanesulfonic acid + Formaldehyde + 2 FMN + 2 H2O (R10203, EC 1.14.14.35). Catalysed by dimethylsulfone monooxygenase: sfnG (WID27_30010).
- Cob(I)yrinate a,c diamide <=> Adenosyl cobyrinate a,c diamide. Cob(I)yrinate a,c diamide + ATP <=> Adenosyl cobyrinate a,c diamide + Triphosphate (R05220, EC 2.5.1.17). Catalysed by cob(I)alamin adenosyltransferase: cobO.
- IMP <=> Hypoxanthine. IMP + Diphosphate <=> Hypoxanthine + 5-Phospho-alpha-D-ribose 1-diphosphate (R01132, EC 2.4.2.8). Catalysed by hypoxanthine phosphoribosyltransferase: hpt.
- IMP <=> GMP. IMP + Ammonia + NADP+ <=> GMP + NADPH + H+ (R01134, EC 1.7.1.7). Catalysed by GMP reductase: WID27_32215.
- 3-Methyl-2-oxobutanoic acid <=> [Dihydrolipoyllysine-residue (2-methylpropanoyl)transferase] S-(2-methylpropanoyl)dihydrolipoyllysine. 3-Methyl-2-oxobutanoic acid + Enzyme N6-(lipoyl)lysine <=> [Dihydrolipoyllysine-residue (2-methylpropanoyl)transferase] S-(2-methylpropanoyl)dihydrolipoyllysine + CO2 (R01701, EC 1.2.4.4). Catalysed by 2-oxoisovalerate dehydrogenase E1 component subunit alpha: pdhA.
- 2-Oxobutanoate <=> 2-(alpha-Hydroxypropyl)thiamine diphosphate. 2-Oxobutanoate + Thiamin diphosphate <=> 2-(alpha-Hydroxypropyl)thiamine diphosphate + CO2 (R10996, EC 1.2.4.4). Catalysed by 2-oxoisovalerate dehydrogenase E1 component subunit alpha: pdhA.
- 2-(alpha-Hydroxypropyl)thiamine diphosphate <=> Enzyme N6-(S-propyldihydrolipoyl)lysine. 2-(alpha-Hydroxypropyl)thiamine diphosphate + Enzyme N6-(lipoyl)lysine <=> Enzyme N6-(S-propyldihydrolipoyl)lysine + Thiamin diphosphate (R10997, EC 1.2.4.4). Catalysed by 2-oxoisovalerate dehydrogenase E1 component subunit alpha: pdhA.
- (S)-3-Methyl-2-oxopentanoic acid <=> [Dihydrolipoyllysine-residue (2-methylpropanoyl)transferase] S-(2-methylbutanoyl)dihydrolipoyllysine. (S)-3-Methyl-2-oxopentanoic acid + Enzyme N6-(lipoyl)lysine <=> [Dihydrolipoyllysine-residue (2-methylpropanoyl)transferase] S-(2-methylbutanoyl)dihydrolipoyllysine + CO2 (R04225, EC 1.2.4.4). Catalysed by 2-oxoisovalerate dehydrogenase E1 component subunit alpha: pdhA.
- D-Fructose 1-phosphate <=> D-Fructose 1,6-bisphosphate. ATP + D-Fructose 1-phosphate <=> ADP + D-Fructose 1,6-bisphosphate (R13203, EC 2.7.1.56). Catalysed by 1-phosphofructokinase: pfkB (WID27_35510).
- alpha-D-Glucose 6-phosphate <=> alpha-D-Glucose. Protein N(pi)-phospho-L-histidine + D-Glucose <=> Protein histidine + alpha-D-Glucose 6-phosphate (R02738, EC 2.7.1.199). Catalysed by sugar PTS system EIIA component: WID27_32510.
- CDP <=> CMP. ATP + CMP <=> ADP + CDP (R00512, EC 2.7.4.25). Catalysed by CMP/dCMP kinase: cmk (WID27_30635).
- dCTP <=> dUTP. dCTP + H2O <=> dUTP + Ammonia (R02325, EC 3.5.4.13). Catalysed by dCTP deaminase: dcd (WID27_20405).
- dUDP <=> dUMP. ATP + dUMP <=> ADP + dUDP (R02098, EC 2.7.4.9). Catalysed by dTMP kinase: tmk.
- Uroporphyrinogen I <=> Coproporphyrinogen I. Uroporphyrinogen I <=> Coproporphyrinogen I + 4 CO2 (R04972, EC 4.1.1.37). Catalysed by uroporphyrinogen decarboxylase: hemE.
- alpha-D-Ribose 1-phosphate <=> D-Ribose 5-phosphate (R01057, EC 5.4.2.2). Catalysed by phosphoglucomutase: pgm.
- UMP <=> Uracil. UMP + Diphosphate <=> Uracil + 5-Phospho-alpha-D-ribose 1-diphosphate (R00966, EC 2.4.2.9). Catalysed by uracil phosphoribosyltransferase: upp (WID27_18275); pyrimidine operon attenuation protein / uracil phosphoribosyltransferase: pyrR (WID27_32115).
- L-Homocysteine <=> L-Methionine. S-Methyl-L-methionine + L-Homocysteine <=> 2 L-Methionine (R11063, EC 2.1.1.10). Catalysed by homocysteine S-methyltransferase: mmuM (WID27_08035).
- UDP-N-acetylmuramoyl-L-alanyl-gamma-D-glutamyl-meso-2,6-diaminopimelate <=> UDP-N-acetylmuramoyl-L-alanyl-D-glutamyl-6-carboxy-L-lysyl-D-alanyl-D-alanine. ATP + UDP-N-acetylmuramoyl-L-alanyl-gamma-D-glutamyl-meso-2,6-diaminopimelate + D-Alanyl-D-alanine <=> ADP + Orthophosphate + UDP-N-acetylmuramoyl-L-alanyl-D-glutamyl-6-carboxy-L-lysyl-D-alanyl-D-alanine (R04617, EC 6.3.2.10). Catalysed by UDP-N-acetylmuramoyl-tripeptide--D-alanyl-D-alanine ligase: murF (WID27_29010).
- 3-Hydroxyanthranilate <=> Cinnavalininate. 2 3-Hydroxyanthranilate + 4 Oxygen <=> Cinnavalininate + 2 Superoxide + 2 Hydrogen peroxide + 2 H+ (R02670, EC 1.11.1.21). Catalysed by catalase-peroxidase: katG.
- Nicotinate D-ribonucleotide <=> Deamino-NAD+. Deamino-NAD+ + H2O <=> AMP + Nicotinate D-ribonucleotide (R03004, EC 3.6.1.22). Catalysed by NAD+ diphosphatase: nudC (WID27_12190).
- dGDP <=> dGTP. dGTP + Pyruvate <=> dGDP + Phosphoenolpyruvate (R01858, EC 2.7.1.40). Catalysed by pyruvate kinase: pyk.
- dCDP <=> dCMP. ATP + dCMP <=> ADP + dCDP (R01665, EC 2.7.4.25). Catalysed by CMP/dCMP kinase: cmk.
- Links Enzyme N6-(lipoyl)lysine + 4-Methyl-2-oxopentanoate and [Dihydrolipoyllysine-residue (2-methylpropanoyl)transferase] S-(3-methylbutanoyl)dihydrolipoyllysine. 4-Methyl-2-oxopentanoate + Enzyme N6-(lipoyl)lysine <=> [Dihydrolipoyllysine-residue (2-methylpropanoyl)transferase] S-(3-methylbutanoyl)dihydrolipoyllysine + CO2 (R01702, EC 1.2.4.4). Catalysed by 2-oxoisovalerate dehydrogenase E1 component subunit alpha: pdhA.
- 7,8-Diaminononanoate <=> 8-Amino-7-(carboxyamino)nonanoate. 7,8-Diaminononanoate + CO2 <=> 8-Amino-7-(carboxyamino)nonanoate (R12933, EC 6.3.3.3). Catalysed by dethiobiotin synthetase: bioD.
- 3-Hydroxypimeloyl-CoA <=> 3-Oxopimeloyl-CoA. 3-Hydroxypimeloyl-CoA + NAD+ <=> 3-Oxopimeloyl-CoA + NADH + H+ (R05305, EC 1.1.1.35). Catalysed by 3-hydroxyacyl-CoA dehydrogenase / enoyl-CoA hydratase / 3-hydroxybutyryl-CoA epimerase: WID27_05075.
- Urea <=> HCO3-. Urea + 2 H2O <=> HCO3- + 2 Ammonia (R13420, EC 3.5.1.5). Catalysed by urease subunit beta: WID27_33090.
- Maltose <=> D-Glucose. Amylose + n D-Glucose <=> n Maltose (R05196, EC 2.4.1.25). Catalysed by 4-alpha-glucanotransferase: malQ.
- Propanoate <=> Propanoyl-CoA. ATP + Propanoate + CoA <=> ADP + Orthophosphate + Propanoyl-CoA (R00920, EC 6.2.1.13). Catalysed by acetate---CoA ligase (ADP-forming): WID27_15510.
- Glycerone <=> Glycerone phosphate. Phosphoenolpyruvate + Glycerone <=> Pyruvate + Glycerone phosphate (R01012, EC 2.7.1.121). Catalysed by phosphoenolpyruvate---glycerone phosphotransferase subunit DhaK: dhaK (WID27_34700).
- sn-Glycerol 3-phosphate <=> Glycerol. ATP + Glycerol <=> ADP + sn-Glycerol 3-phosphate (R00847, EC 2.7.1.30). Catalysed by glycerol kinase: glpK (WID27_31220).
- 1,2-Diacyl-sn-glycerol <=> Phosphatidate. ATP + 1,2-Diacyl-sn-glycerol <=> ADP + Phosphatidate (R02240, EC 2.7.1.107). Catalysed by diacylglycerol kinase (ATP): WID27_31365.
- N-Acetyl-D-glucosamine 6-phosphate <=> D-Glucosamine 6-phosphate. N-Acetyl-D-glucosamine 6-phosphate + H2O <=> D-Glucosamine 6-phosphate + Acetate (R02059, EC 3.5.1.25). Catalysed by N-acetylglucosamine-6-phosphate deacetylase: nagA (WID27_16740).
- N-Acetyl-D-glucosamine 6-phosphate <=> N-Acetylmuramic acid 6-phosphate. (R)-Lactate + N-Acetyl-D-glucosamine 6-phosphate <=> N-Acetylmuramic acid 6-phosphate + H2O (R08555, EC 4.2.1.126). Catalysed by N-acetylmuramic acid 6-phosphate etherase: murQ (WID27_16520).
- Glutathione <=> Cys-Gly. Glutathione + H2O <=> Cys-Gly + L-Glutamate (R00494, EC 3.4.19.13). Catalysed by gamma-glutamyltranspeptidase / glutathione hydrolase: ggt (WID27_06425).
- Cys-Gly <=> Glycine + L-Cysteine. Cys-Gly + H2O <=> L-Cysteine + Glycine (R00899, EC 3.4.11.2). Catalysed by aminopeptidase N: pepN (WID27_26140), pepN (WID27_26170), pepN (WID27_29475).
- Glutathione <=> (5-L-Glutamyl)-L-amino acid. Glutathione + L-Amino acid <=> Cys-Gly + (5-L-Glutamyl)-L-amino acid (R01262, EC 2.3.2.2). Catalysed by gamma-glutamyltranspeptidase / glutathione hydrolase: ggt.
- R-S-Glutathione <=> R-S-Cysteinylglycine. R-S-Glutathione + H2O <=> R-S-Cysteinylglycine + L-Glutamate (R03916, EC 2.3.2.2). Catalysed by gamma-glutamyltranspeptidase / glutathione hydrolase: ggt.
- R-S-Cysteinylglycine <=> S-Substituted L-cysteine. R-S-Cysteinylglycine + H2O <=> S-Substituted L-cysteine + Glycine (R04951, EC 3.4.11.2). Catalysed by aminopeptidase N: pepN.
- 4-Hydroxy-2-oxoglutarate <=> Glyoxylate. 4-Hydroxy-2-oxoglutarate <=> Pyruvate + Glyoxylate (R00470, EC 4.1.3.42). Catalysed by 2-dehydro-3-deoxyphosphogluconate aldolase / (4S)-4-hydroxy-2-oxoglutarate aldolase: eda.
- ITP <=> IDP. ATP + IDP <=> ADP + ITP (R00722, EC 2.7.4.6). Catalysed by nucleoside-diphosphate kinase: ndk.
- Cob(I)alamin <=> Cobamide coenzyme. ATP + Cob(I)alamin <=> Triphosphate + Cobamide coenzyme (R01492, EC 2.5.1.17). Catalysed by cob(I)alamin adenosyltransferase: cobO.
- Nicotinamide D-ribonucleotide <=> NAD+. NAD+ + H2O <=> AMP + Nicotinamide D-ribonucleotide (R00103, EC 3.6.1.22). Catalysed by NAD+ diphosphatase: nudC.
- Nicotinamide D-ribonucleotide <=> NAD+. ATP + Nicotinamide D-ribonucleotide <=> Diphosphate + NAD+ (R00137, EC 2.7.7.18). Catalysed by nicotinate-nucleotide adenylyltransferase: nadD.
- UDP-N-acetylmuramoyl-L-alanyl-gamma-D-glutamyl-L-lysine <=> UDPMurNAc(oyl-L-Ala-D-gamma-Glu-L-Lys-D-Ala-D-Ala). ATP + UDP-N-acetylmuramoyl-L-alanyl-gamma-D-glutamyl-L-lysine + D-Alanyl-D-alanine <=> ADP + Orthophosphate + UDPMurNAc(oyl-L-Ala-D-gamma-Glu-L-Lys-D-Ala-D-Ala) (R04573, EC 6.3.2.10). Catalysed by UDP-N-acetylmuramoyl-tripeptide--D-alanyl-D-alanine ligase: murF.
- Pantetheine <=> Pantetheine 4'-phosphate. ATP + Pantetheine <=> ADP + Pantetheine 4'-phosphate (R02971, EC 2.7.1.33). Catalysed by type I pantothenate kinase: coaA.
- Carbamate <=> Carbamoyl phosphate. ATP + Carbamate <=> ADP + Carbamoyl phosphate (R01395, EC 6.3.5.5). Catalysed by carbamoyl-phosphate synthase large subunit: carB; carbamoyl-phosphate synthase small subunit: carA.
- Glutaminyl-tRNA <=> L-Glutamyl-tRNA(Gln). Glutaminyl-tRNA + L-Glutamate + Orthophosphate + ADP <=> L-Glutamyl-tRNA(Gln) + L-Glutamine + ATP + H2O (R03905, EC 6.3.5.7). Catalysed by aspartyl-tRNA(Asn)/glutamyl-tRNA(Gln) amidotransferase subunit B: gatB (WID27_10465); aspartyl-tRNA(Asn)/glutamyl-tRNA(Gln) amidotransferase subunit C: gatC (WID27_10480).
- 3-Hydroxyisovaleryl-CoA <=> 3-Methylcrotonyl-CoA. 3-Hydroxyisovaleryl-CoA <=> 3-Methylcrotonyl-CoA + H2O (R04137, EC 4.2.1.17). Catalysed by 3-hydroxyacyl-CoA dehydrogenase / enoyl-CoA hydratase / 3-hydroxybutyryl-CoA epimerase: WID27_05075.
- (2S,3S)-3-Hydroxy-2-methylbutanoyl-CoA <=> 2-Methylacetoacetyl-CoA. (2S,3S)-3-Hydroxy-2-methylbutanoyl-CoA + NAD+ <=> 2-Methylacetoacetyl-CoA + NADH + H+ (R04203, EC 1.1.1.35). Catalysed by 3-hydroxyacyl-CoA dehydrogenase / enoyl-CoA hydratase / 3-hydroxybutyryl-CoA epimerase: WID27_05075.
- (2S,3S)-3-Hydroxy-2-methylbutanoyl-CoA <=> 2-Methylbut-2-enoyl-CoA. (2S,3S)-3-Hydroxy-2-methylbutanoyl-CoA <=> 2-Methylbut-2-enoyl-CoA + H2O (R04204, EC 4.2.1.17). Catalysed by 3-hydroxyacyl-CoA dehydrogenase / enoyl-CoA hydratase / 3-hydroxybutyryl-CoA epimerase: WID27_05075.
- Se-Methyl-L-selenocysteine <=> Methaneselenol. Se-Methyl-L-selenocysteine + H2O <=> Pyruvate + Ammonia + Methaneselenol (R09366, EC 4.4.1.1). Catalysed by cystathionine gamma-lyase: WID27_18865.
- Selenohomocysteine <=> L-Selenomethionine. Selenohomocysteine + 5-Methyltetrahydropteroyltri-L-glutamate <=> L-Selenomethionine + Tetrahydropteroyltri-L-glutamate (R09365, EC 2.1.1.14). Catalysed by 5-methyltetrahydropteroyltriglutamate--homocysteine methyltransferase: metE.
- L-Selenomethionine <=> Methaneselenol. L-Selenomethionine + H2O <=> Methaneselenol + Ammonia + 2-Oxobutanoate (R04770, EC 4.4.1.1). Catalysed by cystathionine gamma-lyase: WID27_18865.
- (S)-2-Aminobutanoate <=> gamma-L-Glutamyl-L-2-aminobutyrate. ATP + L-Glutamate + (S)-2-Aminobutanoate <=> ADP + Orthophosphate + gamma-L-Glutamyl-L-2-aminobutyrate (R10993, EC 6.3.2.2). Catalysed by glutamate---cysteine ligase: egtA.
- Acyl-[acyl-carrier protein] + Malonyl-[acyl-carrier protein] <=> 3-Oxoacyl-[acyl-carrier protein] + CO2 + Acyl-carrier protein (R02768, EC 2.3.1.179). Catalysed by 3-oxoacyl-[acyl-carrier-protein] synthase II: fabF.

[Other genes on the map]
- atpE (WID27_11345): F-type H+-transporting ATPase subunit c [K02110]
- atpA (WID27_11330): F-type H+/Na+-transporting ATPase subunit alpha [K02111; EC 7.1.2.2, 7.2.2.1]
- atpD (WID27_11320): F-type H+/Na+-transporting ATPase subunit beta [K02112; EC 7.1.2.2, 7.2.2.1]
- ctaD (WID27_00435): cytochrome c oxidase subunit I [K02274; EC 7.1.1.9]
- ctaD (WID27_28690): cytochrome c oxidase subunit I [K02274; EC 7.1.1.9]
- coxB (WID27_28685): cytochrome c oxidase subunit II [K02275; EC 7.1.1.9]
- mrdA (WID27_26375): penicillin-binding protein 2 [K05515; EC 3.4.16.4]

[Modules complete in this genome]
- Serine biosynthesis, glycerate-3P => serine (M00020)
- Histidine biosynthesis, PRPP => histidine (M00026)
- De novo purine biosynthesis, PRPP + glutamine => IMP (M00048)
- Adenine ribonucleotide biosynthesis, IMP => ADP,ATP (M00049)
- NADH:quinone oxidoreductase, prokaryotes (M00144)
- Citrate cycle, second carbon oxidation, 2-oxoglutarate => oxaloacetate (M00011)
- Glyoxylate cycle (M00012)
- Gluconeogenesis, oxaloacetate => fructose-6P (M00003)
- Pentose phosphate pathway, oxidative phase, glucose-6P => ribulose-5P (M00006)
- Lysine biosynthesis, succinyl-DAP pathway, aspartate => lysine (M00016)
- C5 isoprenoid biosynthesis, non-mevalonate pathway (M00096)
- Purine degradation, xanthine => urea (M00546)
- Cytochrome c oxidase, prokaryotes (M00155)
- UDP-Glc biosynthesis, Glc => UDP-Glc (M00549)
- UDP-Gal biosynthesis, Gal => UDP-Gal (M00554)
- Isoleucine biosynthesis, threonine => 2-oxobutanoate => isoleucine (M00570)
- F-type ATPase, prokaryotes and chloroplasts (M00157)
- Phosphate acetyltransferase-acetate kinase pathway, acetyl-CoA => acetate (M00579)
- Pyruvate oxidation, pyruvate => acetyl-CoA (M00307)
- beta-Oxidation (M00087)
- UDP-GlcNAc biosynthesis, prokaryotes, Fru-6P => UDP-GlcNAc (M00909)
- Pyridoxal phosphate biosynthesis, R5P + glyceraldehyde-3P + glutamine => pyridoxal-P (M00916)
- UDP-MurNAc biosynthesis, Fru-6P => UDP-MurNAc (M00995)
- Ornithine-ammonia cycle (M00978)
